# 2-Oxocarboxylic acid metabolism - Halomonas sp. 1513
KEGG pathway halo01210
Organism: Halomonas sp. 1513 (Prokaryotes > Bacteria > other Gammaproteobacteria > Halomonas)
The steps and any description are KEGG's general ones. This genome's genes are matched to them by orthology.
Class: Pathway map

## Valine/isoleucine biosynthesis, pyruvate => valine / 2-oxobutanoate => isoleucine (module M00019, complete in this genome)
Step 1: Pyruvate => (S)-2-Acetolactate. (S)-2-Acetolactate + CO2 <=> 2 Pyruvate (R00226, EC 2.2.1.6). Catalysed by acetolactate synthase I/II/III large subunit: BWR19_05585, BWR19_08305, BWR19_08480, BWR19_17265; acetolactate synthase I/III small subunit: BWR19_17260.
Step 2: (S)-2-Acetolactate <=> 3-Hydroxy-3-methyl-2-oxobutanoic acid (R05071, EC 1.1.1.86). Catalysed by ketol-acid reductoisomerase: BWR19_17250.
Step 3: 3-Hydroxy-3-methyl-2-oxobutanoic acid => (R)-2,3-Dihydroxy-3-methylbutanoate. (R)-2,3-Dihydroxy-3-methylbutanoate + NADP+ <=> 3-Hydroxy-3-methyl-2-oxobutanoic acid + NADPH + H+ (R04440, EC 1.1.1.86). Catalysed by ketol-acid reductoisomerase: BWR19_17250.
Alternative to steps 2-3: (S)-2-Acetolactate => (R)-2,3-Dihydroxy-3-methylbutanoate. (R)-2,3-Dihydroxy-3-methylbutanoate + NADP+ <=> (S)-2-Acetolactate + NADPH + H+ (R04439, EC 1.1.1.86). Catalysed by ketol-acid reductoisomerase: BWR19_17250.
Step 4: (R)-2,3-Dihydroxy-3-methylbutanoate => 3-Methyl-2-oxobutanoic acid. (R)-2,3-Dihydroxy-3-methylbutanoate <=> 3-Methyl-2-oxobutanoic acid + H2O (R04441, EC 4.2.1.9). Catalysed by dihydroxy-acid dehydratase: BWR19_05540, BWR19_15185.
Step 5: 3-Methyl-2-oxobutanoic acid <=> L-Valine. L-Valine + 2-Oxoglutarate <=> 3-Methyl-2-oxobutanoic acid + L-Glutamate (R01214, EC 2.6.1.42). Catalysed by branched-chain amino acid aminotransferase: BWR19_10970, BWR19_16315.
Step 6: New starting compound: 2-Oxobutanoate => (S)-2-Aceto-2-hydroxybutanoate. Pyruvate + 2-Oxobutanoate <=> (S)-2-Aceto-2-hydroxybutanoate + CO2 (R08648, EC 2.2.1.6). Catalysed by acetolactate synthase I/II/III large subunit: BWR19_05585, BWR19_08305, BWR19_08480, BWR19_17265; acetolactate synthase I/III small subunit: BWR19_17260.
Step 7: (S)-2-Aceto-2-hydroxybutanoate <=> (R)-3-Hydroxy-3-methyl-2-oxopentanoate (R05069, EC 1.1.1.86). Catalysed by ketol-acid reductoisomerase: BWR19_17250.
Step 8: (R)-3-Hydroxy-3-methyl-2-oxopentanoate => (R)-2,3-Dihydroxy-3-methylpentanoate. (R)-2,3-Dihydroxy-3-methylpentanoate + NADP+ <=> (R)-3-Hydroxy-3-methyl-2-oxopentanoate + NADPH + H+ (R05068, EC 1.1.1.86). Catalysed by ketol-acid reductoisomerase: BWR19_17250.
Step 9: (R)-2,3-Dihydroxy-3-methylpentanoate => (S)-3-Methyl-2-oxopentanoic acid. (R)-2,3-Dihydroxy-3-methylpentanoate <=> (S)-3-Methyl-2-oxopentanoic acid + H2O (R05070, EC 4.2.1.9). Catalysed by dihydroxy-acid dehydratase: BWR19_05540, BWR19_15185.
Step 10: (S)-3-Methyl-2-oxopentanoic acid <=> L-Isoleucine. L-Isoleucine + 2-Oxoglutarate <=> (S)-3-Methyl-2-oxopentanoic acid + L-Glutamate (R02199, EC 2.6.1.42). Catalysed by branched-chain amino acid aminotransferase: BWR19_10970, BWR19_16315.

## Citrate cycle, first carbon oxidation, oxaloacetate => 2-oxoglutarate (module M00010, complete in this genome)
Step 1: Oxaloacetate + Acetyl-CoA => Citrate. Citrate + CoA <=> Acetyl-CoA + H2O + Oxaloacetate (R00351, EC 2.3.3.1, 2.3.3.5). Catalysed by citrate synthase: BWR19_14230; 2-methylcitrate synthase: BWR19_12845.
Step 2: Citrate => Isocitrate. Citrate <=> cis-Aconitate + H2O (R01325, EC 4.2.1.3). Catalysed by aconitate hydratase 2 / 2-methylisocitrate dehydratase: BWR19_10360; aconitate hydratase A / 2-methylisocitrate dehydratase: BWR19_02160, BWR19_16605. Then: Isocitrate <=> cis-Aconitate + H2O (R01900, EC 4.2.1.3). Catalysed by aconitate hydratase 2 / 2-methylisocitrate dehydratase: BWR19_10360; aconitate hydratase A / 2-methylisocitrate dehydratase: BWR19_02160, BWR19_16605. Alternatively: Citrate <=> Isocitrate (R01324, EC 4.2.1.3). Catalysed by aconitate hydratase 2 / 2-methylisocitrate dehydratase: BWR19_10360; aconitate hydratase A / 2-methylisocitrate dehydratase: BWR19_02160, BWR19_16605.
Step 3: Isocitrate => 2-Oxoglutarate. Isocitrate + NADP+ <=> Oxalosuccinate + NADPH + H+ (R01899, EC 1.1.1.42). Catalysed by isocitrate dehydrogenase: BWR19_13955. Then: Oxalosuccinate <=> 2-Oxoglutarate + CO2 (R00268, EC 1.1.1.42). Catalysed by isocitrate dehydrogenase: BWR19_13955. Alternatively: Isocitrate + NADP+ <=> 2-Oxoglutarate + CO2 + NADPH + H+ (R00267, EC 1.1.1.42). Catalysed by isocitrate dehydrogenase: BWR19_13955.

## Ornithine biosynthesis, glutamate => ornithine (module M00028, complete in this genome)
Step 1: L-Glutamate => N-Acetyl-L-glutamate. Acetyl-CoA + L-Glutamate <=> CoA + N-Acetyl-L-glutamate (R00259, EC 2.3.1.1). Catalysed by glutamate N-acetyltransferase / amino-acid N-acetyltransferase: BWR19_12100; amino-acid N-acetyltransferase: BWR19_02780.
Step 2: N-Acetyl-L-glutamate => N-Acetyl-L-glutamate 5-phosphate. ATP + N-Acetyl-L-glutamate <=> ADP + N-Acetyl-L-glutamate 5-phosphate (R02649, EC 2.7.2.8). Catalysed by acetylglutamate kinase: BWR19_02085.
Step 3: N-Acetyl-L-glutamate 5-phosphate => N-Acetyl-L-glutamate 5-semialdehyde. N-Acetyl-L-glutamate 5-semialdehyde + Orthophosphate + NADP+ <=> N-Acetyl-L-glutamate 5-phosphate + NADPH + H+ (R03443, EC 1.2.1.38). Catalysed by N-acetyl-gamma-glutamyl-phosphate reductase: BWR19_04990.
Step 4: N-Acetyl-L-glutamate 5-semialdehyde => N-Acetylornithine. N-Acetylornithine + 2-Oxoglutarate <=> N-Acetyl-L-glutamate 5-semialdehyde + L-Glutamate (R02283, EC 2.6.1.11). Catalysed by acetylornithine/N-succinyldiaminopimelate aminotransferase: BWR19_15730.
Step 5: N-Acetylornithine => L-Ornithine. N-Acetylornithine + H2O <=> Acetate + L-Ornithine (R00669, EC 3.5.1.16). Catalysed by acetylornithine deacetylase: BWR19_04545, BWR19_11035. Alternatively: N-Acetylornithine + L-Glutamate <=> L-Ornithine + N-Acetyl-L-glutamate (R02282, EC 2.3.1.35). Catalysed by glutamate N-acetyltransferase / amino-acid N-acetyltransferase: BWR19_12100.

## Leucine biosynthesis, 2-oxoisovalerate => 2-oxoisocaproate (module M00432, complete in this genome)
Step 1: 3-Methyl-2-oxobutanoic acid + Acetyl-CoA => alpha-Isopropylmalate. alpha-Isopropylmalate + CoA <=> Acetyl-CoA + 3-Methyl-2-oxobutanoic acid + H2O (R01213, EC 2.3.3.13). Catalysed by 2-isopropylmalate synthase: BWR19_05960.
Step 2: alpha-Isopropylmalate => (2R,3S)-3-Isopropylmalate. alpha-Isopropylmalate <=> 2-Isopropylmaleate + H2O (R03968, EC 4.2.1.33). Catalysed by 3-isopropylmalate/(R)-2-methylmalate dehydratase large subunit: BWR19_07350; 3-isopropylmalate/(R)-2-methylmalate dehydratase small subunit: BWR19_07355. Then: (2R,3S)-3-Isopropylmalate <=> 2-Isopropylmaleate + H2O (R04001, EC 4.2.1.33). Catalysed by 3-isopropylmalate/(R)-2-methylmalate dehydratase large subunit: BWR19_07350; 3-isopropylmalate/(R)-2-methylmalate dehydratase small subunit: BWR19_07355.
Step 3: (2R,3S)-3-Isopropylmalate => 4-Methyl-2-oxopentanoate. (2R,3S)-3-Isopropylmalate + NAD+ <=> (2S)-2-Isopropyl-3-oxosuccinate + NADH + H+ (R04426, EC 1.1.1.85). Catalysed by 3-isopropylmalate dehydrogenase: BWR19_00485, BWR19_07360. Then: 4-Methyl-2-oxopentanoate + CO2 <=> (2S)-2-Isopropyl-3-oxosuccinate (R01652). Non-enzymatic.

## Ectoine biosynthesis, aspartate => ectoine (module M00033, complete in this genome)
Step 1: L-Aspartate => 4-Phospho-L-aspartate. ATP + L-Aspartate <=> ADP + 4-Phospho-L-aspartate (R00480, EC 2.7.2.4). Catalysed by aspartate kinase: BWR19_02540.
Step 2: 4-Phospho-L-aspartate => L-Aspartate 4-semialdehyde. L-Aspartate 4-semialdehyde + Orthophosphate + NADP+ <=> 4-Phospho-L-aspartate + NADPH + H+ (R02291, EC 1.2.1.11). Catalysed by aspartate-semialdehyde dehydrogenase: BWR19_07365.
Step 3: L-Aspartate 4-semialdehyde => L-2,4-Diaminobutanoate. L-Glutamate + L-Aspartate 4-semialdehyde <=> 2-Oxoglutarate + L-2,4-Diaminobutanoate (R06977, EC 2.6.1.76). Catalysed by diaminobutyrate-2-oxoglutarate transaminase: BWR19_09140.
Step 4: L-2,4-Diaminobutanoate => N(gamma)-Acetyldiaminobutyrate. L-2,4-Diaminobutanoate + Acetyl-CoA <=> N(gamma)-Acetyldiaminobutyrate + CoA (R06978, EC 2.3.1.178). Catalysed by L-2,4-diaminobutyric acid acetyltransferase: BWR19_09145.
Step 5: N(gamma)-Acetyldiaminobutyrate => Ectoine. N(gamma)-Acetyldiaminobutyrate <=> H2O + Ectoine (R06979, EC 4.2.1.108). Catalysed by L-ectoine synthase: BWR19_09135.

## Isoleucine biosynthesis, pyruvate => 2-oxobutanoate (module M00535, partly present)
Step 1: Pyruvate => (R)-2-Methylmalate. Reaction R07399. No gene is listed for this step.
Step 2: (R)-2-Methylmalate => 2-Methylmaleate. (R)-2-Methylmalate <=> 2-Methylmaleate + H2O (R03896, EC 4.2.1.35). Catalysed by 3-isopropylmalate/(R)-2-methylmalate dehydratase large subunit: BWR19_07350; 3-isopropylmalate/(R)-2-methylmalate dehydratase small subunit: BWR19_07355.
Step 3: 2-Methylmaleate => D-erythro-3-Methylmalate. 2-Methylmaleate + H2O <=> D-erythro-3-Methylmalate (R03898, EC 4.2.1.35). Catalysed by 3-isopropylmalate/(R)-2-methylmalate dehydratase large subunit: BWR19_07350; 3-isopropylmalate/(R)-2-methylmalate dehydratase small subunit: BWR19_07355.
Step 4: D-erythro-3-Methylmalate => 2-Oxobutanoate. 2-Oxobutanoate + CO2 + NADH + H+ <=> D-erythro-3-Methylmalate + NAD+ (R00994, EC 1.1.1.85). Catalysed by 3-isopropylmalate dehydrogenase: BWR19_00485, BWR19_07360.

## Further reactions
2-Oxoglutarate <=> L-Glutamate. L-Alanine + 2-Oxoglutarate <=> Pyruvate + L-Glutamate (R00258, EC 2.6.1.2). Catalysed by alanine-synthesizing transaminase: BWR19_13840.
Links 2-Oxoglutarate + L-Phenylalanine and L-Glutamate + Phenylpyruvate. L-Phenylalanine + 2-Oxoglutarate <=> Phenylpyruvate + L-Glutamate (R00694, EC 2.6.1.1). Catalysed by aspartate aminotransferase: BWR19_08495; aspartate aminotransferase: BWR19_11480.
Links 2-Oxoglutarate + L-Tyrosine and L-Glutamate + 3-(4-Hydroxyphenyl)pyruvate. L-Tyrosine + 2-Oxoglutarate <=> 3-(4-Hydroxyphenyl)pyruvate + L-Glutamate (R00734, EC 2.6.1.1). Catalysed by aspartate aminotransferase: BWR19_08495; aspartate aminotransferase: BWR19_11480.
2-Oxoglutarate => Succinyl-CoA. 2-Oxoglutarate + CoA + NAD+ <=> Succinyl-CoA + CO2 + NADH + H+ (R08549, EC 1.2.1.105). Catalysed by 2-oxoglutarate dehydrogenase E1 component: BWR19_14205; dihydrolipoyl dehydrogenase: BWR19_14195; 2-oxoglutarate dehydrogenase E2 component (dihydrolipoamide succinyltransferase): BWR19_14200.
2-Oxoadipate => Glutaryl-CoA. 2-Oxoadipate + CoA + NAD+ <=> Glutaryl-CoA + CO2 + NADH + H+ (R01933, EC 1.2.1.-). Catalysed by dihydrolipoyl dehydrogenase: BWR19_14195; 2-oxoglutarate dehydrogenase E2 component (dihydrolipoamide succinyltransferase): BWR19_14200.
Pyruvate => Acetyl-CoA. Pyruvate + CoA + NAD+ <=> Acetyl-CoA + CO2 + NADH + H+ (R00209, EC 1.2.1.104). Catalysed by pyruvate dehydrogenase E1 component: BWR19_03230; dihydrolipoyl dehydrogenase: BWR19_14195; pyruvate dehydrogenase E2 component (dihydrolipoyllysine-residue acetyltransferase): BWR19_03235.
3-Methyl-2-oxobutanoic acid => 2-Methylpropanoyl-CoA. 3-Methyl-2-oxobutanoic acid + CoA + NAD+ <=> 2-Methylpropanoyl-CoA + CO2 + NADH + H+ (R01210, EC 1.2.1.25). Catalysed by 2-oxoisovalerate dehydrogenase E1 component subunit alpha: BWR19_09845; 2-oxoisovalerate dehydrogenase E1 component subunit beta: BWR19_09840; dihydrolipoyl dehydrogenase: BWR19_14195; 2-oxoisovalerate dehydrogenase E2 component (dihydrolipoyl transacylase): BWR19_09835.
2-Oxobutanoate <=> (S)-2-Aminobutanoate. (S)-2-Aminobutanoate + 2-Oxoglutarate <=> 2-Oxobutanoate + L-Glutamate (R10991, EC 2.6.1.42). Catalysed by branched-chain amino acid aminotransferase: BWR19_10970, BWR19_16315.
(S)-3-Methyl-2-oxopentanoic acid => (S)-2-Methylbutanoyl-CoA. (S)-3-Methyl-2-oxopentanoic acid + CoA + NAD+ <=> (S)-2-Methylbutanoyl-CoA + CO2 + NADH + H+ (R03171, EC 1.2.1.25). Catalysed by 2-oxoisovalerate dehydrogenase E1 component subunit alpha: BWR19_09845; 2-oxoisovalerate dehydrogenase E1 component subunit beta: BWR19_09840; dihydrolipoyl dehydrogenase: BWR19_14195; 2-oxoisovalerate dehydrogenase E2 component (dihydrolipoyl transacylase): BWR19_09835.
Oxaloacetate <=> L-Aspartate. L-Aspartate + 2-Oxoglutarate <=> Oxaloacetate + L-Glutamate (R00355, EC 2.6.1.1). Catalysed by aspartate aminotransferase: BWR19_08495; aspartate aminotransferase: BWR19_11480.
alpha-Isopropylmalate => (2R,3S)-3-Isopropylmalate. (2R,3S)-3-Isopropylmalate <=> alpha-Isopropylmalate (R10170, EC 4.2.1.33). Catalysed by 3-isopropylmalate/(R)-2-methylmalate dehydratase large subunit: BWR19_07350; 3-isopropylmalate/(R)-2-methylmalate dehydratase small subunit: BWR19_07355.
(2R,3S)-3-Isopropylmalate => 4-Methyl-2-oxopentanoate. (2R,3S)-3-Isopropylmalate + NAD+ <=> 4-Methyl-2-oxopentanoate + CO2 + NADH + H+ (R10052, EC 1.1.1.85). Catalysed by 3-isopropylmalate dehydrogenase: BWR19_00485, BWR19_07360.
4-Methyl-2-oxopentanoate <=> L-Leucine. L-Leucine + 2-Oxoglutarate <=> 4-Methyl-2-oxopentanoate + L-Glutamate (R01090, EC 2.6.1.42). Catalysed by branched-chain amino acid aminotransferase: BWR19_10970, BWR19_16315.
4-Methyl-2-oxopentanoate => 3-Methylbutanoyl-CoA. 4-Methyl-2-oxopentanoate + CoA + NAD+ <=> 3-Methylbutanoyl-CoA + CO2 + NADH + H+ (R01651, EC 1.2.1.25). Catalysed by 2-oxoisovalerate dehydrogenase E1 component subunit alpha: BWR19_09845; 2-oxoisovalerate dehydrogenase E1 component subunit beta: BWR19_09840; dihydrolipoyl dehydrogenase: BWR19_14195; 2-oxoisovalerate dehydrogenase E2 component (dihydrolipoyl transacylase): BWR19_09835.
L-Alanine <=> Pyruvate. L-Alanine + Glyoxylate <=> Pyruvate + Glycine (R00369, EC 2.6.1.44). Catalysed by alanine-glyoxylate transaminase / serine-glyoxylate transaminase / serine-pyruvate transaminase: BWR19_14820.
2-(2'-Methylthio)ethylmalic acid <=> 3-(2'-Methylthio)ethylmalic acid (R08620, EC 4.2.1.170). Catalysed by 3-isopropylmalate/(R)-2-methylmalate dehydratase large subunit: BWR19_07350.
Links 2-Oxo-5-methylthiopentanoic acid and Homomethionine. 2-Oxo-5-methylthiopentanoic acid + L-Amino acid <=> Homomethionine + 2-Oxo acid (R08622, EC 2.6.1.-). Catalysed by branched-chain amino acid aminotransferase: BWR19_10970, BWR19_16315.
2-(3'-Methylthio)propylmalic acid <=> 3-(3'-Methylthio)propylmalic acid (R08624, EC 4.2.1.170). Catalysed by 3-isopropylmalate/(R)-2-methylmalate dehydratase large subunit: BWR19_07350.
Links 2-Oxo-6-methylthiohexanoic acid and Dihomomethionine. 2-Oxo-6-methylthiohexanoic acid + L-Amino acid <=> Dihomomethionine + 2-Oxo acid (R08626, EC 2.6.1.-). Catalysed by branched-chain amino acid aminotransferase: BWR19_10970, BWR19_16315.
2-(4'-Methylthio)butylmalic acid <=> 3-(4'-Methylthio)butylmalic acid (R08628, EC 4.2.1.170). Catalysed by 3-isopropylmalate/(R)-2-methylmalate dehydratase large subunit: BWR19_07350.
2-(5'-Methylthio)pentylmalic acid <=> 3-(5'-Methylthio)pentylmalic acid (R08634, EC 4.2.1.170). Catalysed by 3-isopropylmalate/(R)-2-methylmalate dehydratase large subunit: BWR19_07350.
2-(6'-Methylthio)hexylmalic acid <=> 3-(6'-Methylthio)hexylmalic acid (R08641, EC 4.2.1.170). Catalysed by 3-isopropylmalate/(R)-2-methylmalate dehydratase large subunit: BWR19_07350.
2-(7'-Methylthio)heptylmalic acid <=> 3-(7'-Methylthio)heptylmalic acid (R08645, EC 4.2.1.170). Catalysed by 3-isopropylmalate/(R)-2-methylmalate dehydratase large subunit: BWR19_07350.

## Modules complete in this genome
Valine/isoleucine biosynthesis, pyruvate => valine / 2-oxobutanoate => isoleucine (M00019)
Ornithine biosynthesis, glutamate => ornithine (M00028)
Ectoine biosynthesis, aspartate => ectoine (M00033)
Citrate cycle, first carbon oxidation, oxaloacetate => 2-oxoglutarate (M00010)
Citrate cycle, second carbon oxidation, 2-oxoglutarate => oxaloacetate (M00011)
Leucine biosynthesis, 2-oxoisovalerate => 2-oxoisocaproate (M00432)
Pyruvate oxidation, pyruvate => acetyl-CoA (M00307)
